One subsystem of 148942.549 (emmamglass/PATHGENN), a genome-scale metabolic model of Streptococcus equi subsp. equi: 12 reactions and 17 genes.
The model file names no subsystems; reactions are grouped by the subsystem or pathway that their identifiers have in BiGG, VMH, KEGG or MetaCyc, so a group may be only a fragment of its pathway.
The model names genes by KEGG entries, such as sequ:Q426_02855. These are probably homologs, not this organism's own genes.

reaction | equation | compartment | EC | gene rule | PMID
1,4-alpha-D-Glucan:orthophosphate alpha-D-glucosyltransferase | Amylose + Glucose-1-phosphate <-> Starch + Phosphate | cytosol | 2.4.1.1 | sequ:Q426_02855 or seq:SZO_07090 or sezo:SeseC_01062 or sezo:SeseC_01055 or grc:GI584_18295 | -
Protein-N(pai)-phosphohistidine:sugar N(pai)-phosphotransferase | Maltose + Protein N-pros-phosphohistidine <-> maltose-6-phosphate + Protein histidine | cytosol | 2.7.1.69 | seq:SZO_01860 or sez:Sez_0243 | -
rxn11965 | TRHL + Protein N-pros-phosphohistidine <-> Trehalose 6-phosphate + Protein histidine | cytosol | 2.7.1.69 | sez:Sez_0243 | -
R06212 | Sucrose + Protein N-pros-phosphohistidine <-> 6-Phosphosucrose + Protein histidine | cytosol | 2.7.1.69 | seu:SEQ_0431 or cac:CA_C0423 | -
Beta-Fructofuranosidase | H2O + 6-Phosphosucrose <-> D-glucose-6-phosphate + D-Fructose | cytosol | 3.2.1.26 | sezo:SeseC_00425 | -
beta-D-Glucose 1-phosphate 1,6-phosphomutase | beta-D-Glucose 1-phosphate <-> beta-D-Glucose 6-phosphate | cytosol | 5.4.2.6 | sga:GALLO_1501 or hyp:A0257_02635 | -
D-Glucoside glucohydrolase | D-Glucoside + H2O <-> ROH + D-Glucose | cytosol | 3.2.1.21 | noa:BKM31_32915 | -
Cellobiose Glucohydrolase | CELB + H2O <-> 2 beta-D-Glucose | cytosol | 3.2.1.21 | noa:BKM31_32915 | -
Isomaltose 6-alpha-D-glucanohydrolase | Brachiose + H2O <-> beta-D-Glucose + ALPHA-D-GLUCOSE | cytosol | 3.2.1.10 | tur:AT726_07565 | -
R06088 | H2O + Sucrose <-> ALPHA-D-GLUCOSE + FRUCTOSE | cytosol | 3.2.1.20, 3.2.1.26, 3.2.1.48 | sezo:SeseC_00425 | -
Hexokinase | FRUCTOSE + ATP <-> ADP + H+ + 6-O-phosphonato-beta-D-fructofuranose | cytosol | 2.7.1.1, 2.7.1.4 | sez:Sez_0365 | -
Adenosine Diphosphate Glucose Pyrophosphorylase | ATP + Glucose-1-phosphate -> ADPglucose + PPi | cytosol | 2.7.7.27 | sequ:Q426_05230 or sez:Sez_0789 | -

Subsystem: Starch and sucrose metabolism